One subsystem of AGORA2 Escherichia coli KTE134, a genome-scale metabolic model of Escherichia coli KTE134, version 2.01: 15 reactions and 22 genes.

- 5-amino-1-(5-phospho-D-ribosyl)imidazole + Water → 4-Amino-5-hydroxymethyl-2-methylpyrimidine + glycolaldehyde + 0.5 O2 + hydrogenphosphate in the cytosol. 4-amino-5-hydroxymethyl-2-methylpyrimidine synthetase, encoded by A1YK_RS22550.
- 4-Amino-5-hydroxymethyl-2-methylpyrimidine + ATP → 4-Amino-2-methyl-5-phosphomethylpyrimidine + ADP + proton in the cytosol. hydroxymethylpyrimidine kinase (ATP) (EC 2.7.1.49), encoded by A1YK_RS03950.
- 4-Amino-2-methyl-5-phosphomethylpyrimidine + ATP → 2-Methyl-4-amino-5-hydroxymethylpyrimidine diphosphate + ADP in the cytosol. phosphomethylpyrimidine kinase (EC 2.7.4.7), encoded by 1182717.3.4421_18.peg.
- 2-Methyl-4-amino-5-hydroxymethylpyrimidine diphosphate + 4-Methyl-5-(2-phosphoethyl)-thiazole + proton → Diphosphate + Thiamin monophosphate in the cytosol. thiamine-phosphate diphosphorylase (EC 2.5.1.3), encoded by A1YK_RS22545.
- Water + Thiamin monophosphate → hydrogenphosphate + Thiamin in the cytosol. Thiamin Phosphatase (EC 3.1.3.1, 3.1.3.100, 3.1.3.2), encoded by WP_001309561.1.
- ATP + Thiamin → ADP + proton + Thiamin monophosphate in the cytosol. thiamine kinase (EC 2.7.1.89), encoded by WP_001116587.1 or A1YK_RS06490.
- ATP + Thiamin monophosphate → ADP + Thiamine diphosphate in the cytosol. thiamine-phosphate kinase (EC 2.7.4.16), encoded by WP_000742099.1 or A1YK_RS10265.
- 2-Methyl-4-amino-5-hydroxymethylpyrimidine diphosphate + 4-Methyl-5-[2-(phosphonooxy)ethyl]-1,3-thiazole-2-carboxylate + 2 proton ⇌ Carbon dioxide + Diphosphate + Thiamin monophosphate in the cytosol. Thiamine-phosphate diphosphorylase, encoded by 1182717.3.474_5.peg.
- Water + Thiamin → 4-Amino-5-hydroxymethyl-2-methylpyrimidine + 4-Methyl-5-(2-hydroxyethyl)-thiazole + proton in the cytosol. thiaminase (EC 3.5.99.2), encoded by WP_001237072.1 or A1YK_RS08785.
- 4-Methyl-5-(2-hydroxyethyl)-thiazole + ATP → 4-Methyl-5-(2-phosphoethyl)-thiazole + ADP + proton in the cytosol. hydroxyethylthiazole kinase (EC 2.7.1.50), encoded by A1YK_RS03955 or WP_001195596.1.
- 5-amino-1-(5-phospho-D-ribosyl)imidazole + Water + Nicotinamide adenine dinucleotide → 4-Amino-2-methyl-5-phosphomethylpyrimidine + 2 Formate + 3 proton + Nicotinamide adenine dinucleotide - reduced in the cytosol. 4-amino-2-methyl-5-phosphomethylpyrimidine synthetase, no gene assigned.
- 5-amino-1-(5-phospho-D-ribosyl)imidazole + S-Adenosyl-L-methionine → 4-Amino-2-methyl-5-phosphomethylpyrimidine + carbon monoxide + 5-Deoxyadenosine + Formate + 2 proton + L-methionine in the cytosol. 4-amino-2-methyl-5-phosphomethylpyrimidine synthetase, encoded by 1182717.3.473_16.peg.
- Adenylyl-[ThiS protein] + S-sulfanylcysteine-[IscS protein] + Nicotinamide adenine dinucleotide phosphate - reduced ⇌ AMP + HS-[IscS protein] + Nicotinamide adenine dinucleotide phosphate + Thiocarboxy-[ThiS protein] in the cytosol. tRNA uracil 4-sulfurtransferase, encoded by 1182717.3.3085_15.peg.
- 1-deoxy-D-xylulose 5-phosphate + Iminoglycine + Thiocarboxy-[ThiS protein] ⇌ 2-[(2R,5Z)-2-Carboxy-4-methylthiazol-5(2H)-ylidene]ethyl phosphate + 2 Water + proton + [ThiS protein] in the cytosol. Thiazole synthase, encoded by 1182717.3.477.peg.
- ATP + L-cysteine + 1-deoxy-D-xylulose 5-phosphate + L-tyrosine → 4-Hydroxy-benzyl alcohol + 4-Methyl-5-(2-phosphoethyl)-thiazole + L-alanine + AMP + Carbon dioxide + Water + proton + Diphosphate in the cytosol. thiazole phosphate synthesis, encoded by A1YK_RS22530 and A1YK_RS22540 and unknown gene and WP_000144587.1 and (A1YK_RS22535 or WP_001166230.1) and unknown gene.

Genes: A1YK_RS22550, 1182717.3.473_16.peg, 1182717.3.477.peg, A1YK_RS03955, WP_001195596.1, A1YK_RS03950, 1182717.3.4421_18.peg, 1182717.3.3085_15.peg, WP_001309561.1, A1YK_RS22530, A1YK_RS22540, WP_000144587.1, A1YK_RS22535, WP_001166230.1, WP_001116587.1, A1YK_RS06490, WP_001237072.1, A1YK_RS08785, WP_000742099.1, A1YK_RS10265, A1YK_RS22545, 1182717.3.474_5.peg

Subsystem: Thiamine metabolism